Microbial metabolism in diverse environments - Pseudoalteromonas sp. SM9913 (part 1 of 2)
KEGG pathway psm01120
Organism: Pseudoalteromonas sp. SM9913 (Prokaryotes > Bacteria > other Gammaproteobacteria > Pseudoalteromonas)
The steps and any description are KEGG's general ones. This genome's genes are matched to them by orthology.
Class: Pathway map

Pentose phosphate pathway (Pentose phosphate cycle) (module M00004, complete in this genome)
(1) beta-D-Glucose 6-phosphate <=> D-Glucono-1,5-lactone 6-phosphate. beta-D-Glucose 6-phosphate + NADP+ <=> D-Glucono-1,5-lactone 6-phosphate + NADPH + H+ (R02736, EC 1.1.1.363, 1.1.1.49). Catalysed by glucose-6-phosphate 1-dehydrogenase: zwf (PSM_A1887). Alternatively: beta-D-Glucose 6-phosphate + NAD+ <=> D-Glucono-1,5-lactone 6-phosphate + NADH + H+ (R10907, EC 1.1.1.363). Catalysed by glucose-6-phosphate 1-dehydrogenase: zwf.
(2) D-Glucono-1,5-lactone 6-phosphate <=> 6-Phospho-D-gluconate. D-Glucono-1,5-lactone 6-phosphate + H2O <=> 6-Phospho-D-gluconate (R02035, EC 3.1.1.31). Catalysed by 6-phosphogluconolactonase: agaI (PSM_A1886).
(3) 6-Phospho-D-gluconate <=> D-Ribulose 5-phosphate. 6-Phospho-D-gluconate + NADP+ <=> D-Ribulose 5-phosphate + CO2 + NADPH + H+ (R01528, EC 1.1.1.44). Catalysed by 6-phosphogluconate dehydrogenase: PSM_A1445. Alternatively: 6-Phospho-D-gluconate + NAD+ <=> D-Ribulose 5-phosphate + CO2 + NADH + H+ (R10221, EC 1.1.1.343). Catalysed by 6-phosphogluconate dehydrogenase: PSM_A1445.
(4) D-Ribulose 5-phosphate <=> D-Xylulose 5-phosphate (R01529, EC 5.1.3.1). Catalysed by ribulose-phosphate 3-epimerase: rpe (PSM_A0316).
(5) From the product of step 3: D-Ribulose 5-phosphate <=> D-Ribose 5-phosphate. D-Ribose 5-phosphate <=> D-Ribulose 5-phosphate (R01056, EC 5.3.1.6). Catalysed by ribose 5-phosphate isomerase A: rpiA (PSM_A2396).
(6) D-Ribose 5-phosphate + D-Xylulose 5-phosphate <=> Sedoheptulose 7-phosphate + D-Glyceraldehyde 3-phosphate. Sedoheptulose 7-phosphate + D-Glyceraldehyde 3-phosphate <=> D-Ribose 5-phosphate + D-Xylulose 5-phosphate (R01641, EC 2.2.1.1). Catalysed by transketolase: tktA (PSM_A2392).
(7) Sedoheptulose 7-phosphate + D-Glyceraldehyde 3-phosphate <=> D-Erythrose 4-phosphate + D-Fructose 6-phosphate (R08575, EC 2.2.1.2). Catalysed by transaldolase: talB (PSM_A2539).
(8) D-Erythrose 4-phosphate + D-Xylulose 5-phosphate <=> D-Fructose 6-phosphate + D-Glyceraldehyde 3-phosphate. D-Fructose 6-phosphate + D-Glyceraldehyde 3-phosphate <=> D-Erythrose 4-phosphate + D-Xylulose 5-phosphate (R01067, EC 2.2.1.1). Catalysed by transketolase: tktA.
(9) D-Fructose 6-phosphate <=> alpha-D-Glucose 6-phosphate. alpha-D-Glucose 6-phosphate <=> D-Fructose 6-phosphate (R13199, EC 5.3.1.9). Catalysed by glucose-6-phosphate isomerase: pgi (PSM_A1888).
(10) alpha-D-Glucose 6-phosphate <=> beta-D-Glucose 6-phosphate (R02739, EC 5.1.3.15, 5.3.1.9). Catalysed by glucose-6-phosphate 1-epimerase: PSM_A3073; glucose-6-phosphate isomerase: pgi.

Methylcitrate cycle (module M00982, complete in this genome)
(1) Oxaloacetate + Propanoyl-CoA <=> 2-Methylcitrate. 2-Methylcitrate + CoA <=> Propanoyl-CoA + Oxaloacetate + H2O (R00931, EC 2.3.3.5). Catalysed by 2-methylcitrate synthase: prpC (PSM_A1292).
(2) 2-Methylcitrate <=> 2-Methyl-trans-aconitate. 2-Methylcitrate <=> 2-Methyl-trans-aconitate + H2O (R11263, EC 4.2.1.117). Catalysed by 2-methylcitrate dehydratase (2-methyl-trans-aconitate forming): acnA (PSM_A1293).
(3) 2-Methyl-trans-aconitate <=> (Z)-But-2-ene-1,2,3-tricarboxylate (R11264, EC 5.3.3.-). Catalysed by 2-methylaconitate isomerase: PSM_A1294.
(4) (Z)-But-2-ene-1,2,3-tricarboxylate <=> (2S,3R)-3-Hydroxybutane-1,2,3-tricarboxylate. (2S,3R)-3-Hydroxybutane-1,2,3-tricarboxylate <=> (Z)-But-2-ene-1,2,3-tricarboxylate + H2O (R04425, EC 4.2.1.99). Catalysed by aconitate hydratase 2 / 2-methylisocitrate dehydratase: acnB (PSM_A0202), PSM_A1319; aconitate hydratase A / 2-methylisocitrate dehydratase: acnA (PSM_A0172).
(5) (2S,3R)-3-Hydroxybutane-1,2,3-tricarboxylate <=> Succinate. (2S,3R)-3-Hydroxybutane-1,2,3-tricarboxylate <=> Pyruvate + Succinate (R00409, EC 4.1.3.30). Catalysed by isocitrate/methylisocitrate lyase: aceA (PSM_B0064); methylisocitrate lyase: prpB (PSM_A1291).
(6) Succinate <=> Fumarate. Quinone + Succinate <=> Hydroquinone + Fumarate (R02164, EC 1.3.5.1). Catalysed by succinate dehydrogenase flavoprotein subunit: sdhA (PSM_A1621); succinate dehydrogenase iron-sulfur subunit: sdhB (PSM_A1620); succinate dehydrogenase cytochrome b subunit: sdhC (PSM_A1624); succinate dehydrogenase membrane anchor subunit: sdhD (PSM_A1622).
(7) Fumarate <=> (S)-Malate. (S)-Malate <=> Fumarate + H2O (R01082, EC 4.2.1.2). Catalysed by fumarate hydratase, class I: fumB (PSM_A1859); fumarate hydratase, class II: fumC (PSM_A0050).
(8) (S)-Malate <=> Oxaloacetate. (S)-Malate + NAD+ <=> Oxaloacetate + NADH + H+ (R00342, EC 1.1.1.37). Catalysed by malate dehydrogenase: mdh (PSM_A2695).

Entner-Doudoroff pathway, glucose-6P => glyceraldehyde-3P + pyruvate (module M00008, complete in this genome)
(1) beta-D-Glucose 6-phosphate <=> D-Glucono-1,5-lactone 6-phosphate. Reaction R02736 (zwf), as in step 1 of module M00004.
(2) D-Glucono-1,5-lactone 6-phosphate <=> 6-Phospho-D-gluconate. Reaction R02035 (agaI), as in step 2 of module M00004.
(3) 6-Phospho-D-gluconate <=> 2-Dehydro-3-deoxy-6-phospho-D-gluconate. 6-Phospho-D-gluconate <=> 2-Dehydro-3-deoxy-6-phospho-D-gluconate + H2O (R02036, EC 4.2.1.12). Catalysed by phosphogluconate dehydratase: edd (PSM_A1394).
(4) 2-Dehydro-3-deoxy-6-phospho-D-gluconate <=> D-Glyceraldehyde 3-phosphate + Pyruvate (R05605, EC 4.1.2.14). Catalysed by 2-dehydro-3-deoxyphosphogluconate aldolase / (4S)-4-hydroxy-2-oxoglutarate aldolase: eda (PSM_A1395).

Assimilatory sulfate reduction, sulfate => H2S (module M00176, complete in this genome)
(1) Sulfate <=> Adenylyl sulfate. ATP + Sulfate <=> Diphosphate + Adenylyl sulfate (R00529, EC 2.7.7.4). Catalysed by sulfate adenylyltransferase subunit 1: cysN (PSM_A0224); sulfate adenylyltransferase subunit 2: cysD (PSM_A0225).
(2) Adenylyl sulfate <=> 3'-Phosphoadenylyl sulfate. ATP + Adenylyl sulfate <=> ADP + 3'-Phosphoadenylyl sulfate (R00509, EC 2.7.1.25). Catalysed by adenylylsulfate kinase: cysC (PSM_A0222).
(3) 3'-Phosphoadenylyl sulfate <=> Sulfite. Thioredoxin + 3'-Phosphoadenylyl sulfate <=> Thioredoxin disulfide + Sulfite + Adenosine 3',5'-bisphosphate (R02021, EC 1.8.4.8). Catalysed by phosphoadenosine phosphosulfate reductase: cysH (PSM_A0169).
(4) Sulfite <=> Hydrogen sulfide. Hydrogen sulfide + 3 NADP+ + 3 H2O <=> Sulfite + 3 NADPH + 3 H+ (R00858, EC 1.8.1.2). Catalysed by sulfite reductase (NADPH) flavoprotein alpha-component: cysJ (PSM_A0167); sulfite reductase (NADPH) hemoprotein beta-component: cysI (PSM_A0168).

Phosphate acetyltransferase-acetate kinase pathway, acetyl-CoA => acetate (module M00579, complete in this genome)
(1) Acetyl-CoA <=> Acetyl phosphate. Acetyl-CoA + Orthophosphate <=> CoA + Acetyl phosphate (R00230, EC 2.3.1.8). Catalysed by phosphate acetyltransferase: PSM_A1358.
(2) Acetyl phosphate <=> Acetate. ATP + Acetate <=> ADP + Acetyl phosphate (R00315, EC 2.7.2.1). Catalysed by acetate kinase: PSM_A1359.

Reductive pentose phosphate cycle (Calvin cycle) (module M00165, partly present)
(1) CO2 + D-Ribulose 1,5-bisphosphate <=> 3-Phospho-D-glycerate. Reaction R00024. No gene is listed for this step.
(2) 3-Phospho-D-glycerate <=> 3-Phospho-D-glyceroyl phosphate. ATP + 3-Phospho-D-glycerate <=> ADP + 3-Phospho-D-glyceroyl phosphate (R01512, EC 2.7.2.3). Catalysed by phosphoglycerate kinase: pgk (PSM_A2466).
(3) 3-Phospho-D-glyceroyl phosphate <=> D-Glyceraldehyde 3-phosphate. D-Glyceraldehyde 3-phosphate + Orthophosphate + NAD+ <=> 3-Phospho-D-glyceroyl phosphate + NADH + H+ (R01061, EC 1.2.1.12). Catalysed by glyceraldehyde 3-phosphate dehydrogenase (phosphorylating): gapA (PSM_A1145), PSM_A1396.
(4) D-Glyceraldehyde 3-phosphate <=> Glycerone phosphate (R01015, EC 5.3.1.1). Catalysed by triosephosphate isomerase (TIM): tpiA (PSM_A2172).
(5) D-Glyceraldehyde 3-phosphate + Glycerone phosphate <=> D-Fructose 1,6-bisphosphate. D-Fructose 1,6-bisphosphate <=> Glycerone phosphate + D-Glyceraldehyde 3-phosphate (R01068, EC 4.1.2.13). Catalysed by fructose-bisphosphate aldolase, class II: fbaA (PSM_A2465).
(6) D-Fructose 1,6-bisphosphate <=> D-Fructose 6-phosphate. D-Fructose 1,6-bisphosphate + H2O <=> D-Fructose 6-phosphate + Orthophosphate (R00762, EC 3.1.3.11). Catalysed by fructose-1,6-bisphosphatase I: fbp (PSM_A0355).
(7) D-Fructose 6-phosphate + D-Glyceraldehyde 3-phosphate <=> D-Erythrose 4-phosphate + D-Xylulose 5-phosphate. Reaction R01067 (tktA), as in step 8 of module M00004.
(8) D-Erythrose 4-phosphate + Glycerone phosphate <=> Sedoheptulose 1,7-bisphosphate. Sedoheptulose 1,7-bisphosphate <=> Glycerone phosphate + D-Erythrose 4-phosphate (R01829, EC 4.1.2.13). Catalysed by fructose-bisphosphate aldolase, class II: fbaA.
(9) From the product of step 7: D-Erythrose 4-phosphate + D-Fructose 6-phosphate <=> Sedoheptulose 7-phosphate + D-Glyceraldehyde 3-phosphate. Reaction R08575 (talB), as in step 7 of module M00004.
(10) From the product of step 8: Sedoheptulose 1,7-bisphosphate <=> Sedoheptulose 7-phosphate. Reaction R01845. No gene is listed for this step.
(11) Sedoheptulose 7-phosphate + D-Glyceraldehyde 3-phosphate <=> D-Ribose 5-phosphate + D-Xylulose 5-phosphate. Reaction R01641 (tktA), as in step 6 of module M00004.
(12) D-Ribose 5-phosphate <=> D-Ribulose 5-phosphate. Reaction R01056 (rpiA), as in step 5 of module M00004.
(13) From the product of step 11: D-Xylulose 5-phosphate <=> D-Ribulose 5-phosphate. Reaction R01529 (rpe), as in step 4 of module M00004.
(14) D-Ribulose 5-phosphate <=> D-Ribulose 1,5-bisphosphate. ATP + D-Ribulose 5-phosphate <=> ADP + D-Ribulose 1,5-bisphosphate (R01523, EC 2.7.1.19). Catalysed by phosphoribulokinase: prkB (PSM_A0510).

Reductive citrate cycle (Arnon-Buchanan cycle) (module M00173, partly present)
(1) Acetyl-CoA <=> Pyruvate. Reaction R01196 or R10866. No gene is listed for this step.
(2) Pyruvate <=> Phosphoenolpyruvate. ATP + Pyruvate + H2O <=> AMP + Phosphoenolpyruvate + Orthophosphate (R00199, EC 2.7.9.2). Catalysed by pyruvate, water dikinase: ppsA (PSM_B0636).
(3) Phosphoenolpyruvate <=> Oxaloacetate. Orthophosphate + Oxaloacetate <=> H2O + Phosphoenolpyruvate + CO2 (R00345, EC 4.1.1.31). Catalysed by phosphoenolpyruvate carboxylase: ppc (PSM_B0388).
(4) Oxaloacetate <=> (S)-Malate. Reaction R00342 (mdh), as in step 8 of module M00982.
(5) (S)-Malate <=> Fumarate. Reaction R01082 (fumB, fumC), as in step 7 of module M00982.
(6) Fumarate <=> Succinate. Reaction R02164 (sdhA, sdhB, sdhC, sdhD), as in step 6 of module M00982.
(7) Succinate <=> Succinyl-CoA. ATP + Succinate + CoA <=> ADP + Orthophosphate + Succinyl-CoA (R00405, EC 6.2.1.5). Catalysed by succinyl-CoA synthetase alpha subunit: sucD (PSM_A1616); succinyl-CoA synthetase beta subunit: sucC (PSM_A1617).
(8) Succinyl-CoA <=> 2-Oxoglutarate. Reaction R01197. No gene is listed for this step.
(9) 2-Oxoglutarate <=> Isocitrate. Isocitrate + NADP+ <=> 2-Oxoglutarate + CO2 + NADPH + H+ (R00267, EC 1.1.1.42). Catalysed by isocitrate dehydrogenase: PSM_A1311, icd (PSM_A1689).
(10) Isocitrate <=> cis-Aconitate. Isocitrate <=> cis-Aconitate + H2O (R01900, EC 4.2.1.3). Catalysed by aconitate hydratase 2 / 2-methylisocitrate dehydratase: acnB, PSM_A1319; aconitate hydratase A / 2-methylisocitrate dehydratase: acnA.
(11) cis-Aconitate <=> Citrate. Citrate <=> cis-Aconitate + H2O (R01325, EC 4.2.1.3). Catalysed by aconitate hydratase 2 / 2-methylisocitrate dehydratase: acnB, PSM_A1319; aconitate hydratase A / 2-methylisocitrate dehydratase: acnA.
(12) Citrate <=> (3S)-Citryl-CoA. Reaction R01322. No gene is listed for this step.
(13) (3S)-Citryl-CoA <=> Oxaloacetate + Acetyl-CoA. Reaction R00354. No gene is listed for this step.

Formaldehyde assimilation, serine pathway (module M00346, partly present)
(1) Glycine <=> L-Serine. 5,10-Methylenetetrahydrofolate + Glycine + H2O <=> Tetrahydrofolate + L-Serine (R00945, EC 2.1.2.1). Catalysed by glycine hydroxymethyltransferase: glyA (PSM_A0700).
(2) L-Serine <=> Hydroxypyruvate. Reaction R00588. No gene is listed for this step.
(3) Hydroxypyruvate <=> D-Glycerate. D-Glycerate + NAD+ <=> Hydroxypyruvate + NADH + H+ (R01388, EC 1.1.1.29, 1.1.1.81). Catalysed by glycerate dehydrogenase: PSM_A2599; glyoxylate/hydroxypyruvate reductase: PSM_A0980.
(4) D-Glycerate <=> 2-Phospho-D-glycerate. Reaction R08572. No gene is listed for this step.
(5) 2-Phospho-D-glycerate <=> Phosphoenolpyruvate. 2-Phospho-D-glycerate <=> Phosphoenolpyruvate + H2O (R00658, EC 4.2.1.11). Catalysed by enolase 1/2/3: eno (PSM_A2326).
(6) Phosphoenolpyruvate <=> Oxaloacetate. Reaction R00345 (ppc), as in step 3 of module M00173.
(7) Oxaloacetate <=> (S)-Malate. Reaction R00342 (mdh), as in step 8 of module M00982.
(8) (S)-Malate <=> L-Malyl-CoA. Reaction R01256. No gene is listed for this step.
(9) L-Malyl-CoA <=> Glyoxylate. Reaction R00473. No gene is listed for this step.
(10) Glyoxylate <=> Glycine. Reaction R00588. No gene is listed for this step.

Further reactions
* Acetyl-CoA <=> Malonyl-CoA. ATP + Acetyl-CoA + HCO3- <=> ADP + Orthophosphate + Malonyl-CoA (R00742, EC 6.4.1.2). Catalysed by acetyl-CoA carboxylase, biotin carboxylase subunit: accC (PSM_A2825); acetyl-CoA carboxylase carboxyl transferase subunit alpha: accA (PSM_A2077); acetyl-CoA carboxylase carboxyl transferase subunit beta: accD (PSM_A2140); acetyl-CoA carboxylase biotin carboxyl carrier protein: accB (PSM_A2826).
* 3-Hydroxypropionyl-CoA <=> Propenoyl-CoA. 3-Hydroxypropionyl-CoA <=> Propenoyl-CoA + H2O (R03045, EC 4.2.1.17). Catalysed by 3-hydroxyacyl-CoA dehydrogenase / enoyl-CoA hydratase / 3-hydroxybutyryl-CoA epimerase: fadJ (PSM_A1037); 3-hydroxyacyl-CoA dehydrogenase / enoyl-CoA hydratase / 3-hydroxybutyryl-CoA epimerase / enoyl-CoA isomerase: fadB (PSM_A0012).
* Propenoyl-CoA <=> Propanoyl-CoA. Propanoyl-CoA + NADP+ <=> Propenoyl-CoA + NADPH + H+ (R00919, EC 1.3.1.-). Catalysed by acrylyl-CoA reductase (NADPH): yhdH (PSM_A1519).
* Crotonoyl-CoA <=> (S)-3-Hydroxybutanoyl-CoA. (S)-3-Hydroxybutanoyl-CoA <=> Crotonoyl-CoA + H2O (R03026, EC 4.2.1.17). Catalysed by 3-hydroxyacyl-CoA dehydrogenase / enoyl-CoA hydratase / 3-hydroxybutyryl-CoA epimerase: fadJ; 3-hydroxyacyl-CoA dehydrogenase / enoyl-CoA hydratase / 3-hydroxybutyryl-CoA epimerase / enoyl-CoA isomerase: fadB.
* (S)-3-Hydroxybutanoyl-CoA <=> Acetoacetyl-CoA. (S)-3-Hydroxybutanoyl-CoA + NAD+ <=> Acetoacetyl-CoA + NADH + H+ (R01975, EC 1.1.1.35). Catalysed by 3-hydroxyacyl-CoA dehydrogenase / enoyl-CoA hydratase / 3-hydroxybutyryl-CoA epimerase: fadJ; 3-hydroxyacyl-CoA dehydrogenase / enoyl-CoA hydratase / 3-hydroxybutyryl-CoA epimerase / enoyl-CoA isomerase: fadB.
* Acetoacetyl-CoA <=> Acetyl-CoA. 2 Acetyl-CoA <=> CoA + Acetoacetyl-CoA (R00238, EC 2.3.1.16, 2.3.1.9). Catalysed by acetyl-CoA C-acetyltransferase: PSM_A1499, PSM_A1564; acetyl-CoA acyltransferase: fadA (PSM_A0011), fadI (PSM_A1036).
* Catechol <=> 2-Hydroxymuconate semialdehyde. Catechol + Oxygen <=> 2-Hydroxymuconate semialdehyde (R00816, EC 1.13.11.2). Catalysed by catechol 2,3-dioxygenase: PSM_A1874.
* 4-Methylcatechol <=> 2-Hydroxy-5-methyl-cis,cis-muconic semialdehyde. 4-Methylcatechol + Oxygen <=> 2-Hydroxy-5-methyl-cis,cis-muconic semialdehyde (R05295, EC 1.13.11.2). Catalysed by catechol 2,3-dioxygenase: PSM_A1874.
* Oxaloacetate + Acetyl-CoA <=> Citrate. Citrate + CoA <=> Acetyl-CoA + H2O + Oxaloacetate (R00351, EC 2.3.3.1, 2.3.3.5). Catalysed by citrate synthase: gltA (PSM_A1625); 2-methylcitrate synthase: prpC.
* Isocitrate <=> Oxalosuccinate. Isocitrate + NADP+ <=> Oxalosuccinate + NADPH + H+ (R01899, EC 1.1.1.42). Catalysed by isocitrate dehydrogenase: PSM_A1311, icd.
* Oxalosuccinate <=> 2-Oxoglutarate. Oxalosuccinate <=> 2-Oxoglutarate + CO2 (R00268, EC 1.1.1.42). Catalysed by isocitrate dehydrogenase: PSM_A1311, icd.
* 2-Oxoglutarate <=> L-Glutamate. L-Glutamate + NADP+ + H2O <=> 2-Oxoglutarate + Ammonia + NADPH + H+ (R00248, EC 1.4.1.13, 1.4.1.4). Catalysed by glutamate dehydrogenase (NADP+): gdhA (PSM_A1429); glutamate synthase (NADPH) large chain: PSM_A1802; glutamate synthase (NADPH) small chain: PSM_A1801.
* 5-Oxopentanoate <=> Glutarate. 5-Oxopentanoate + NAD+ + H2O <=> Glutarate + NADH + H+ (R02401, EC 1.2.1.20). Catalysed by succinate-semialdehyde dehydrogenase / glutarate-semialdehyde dehydrogenase: gabD (PSM_A0431), gabD (PSM_A0648).
* L-Lysine <=> D-Lysine (R00460, EC 5.1.1.10). Catalysed by amino-acid racemase: PSM_A0877.
* (R)-2-Hydroxyglutarate <=> 2-Oxoglutarate (R13036, EC 1.1.-.-). Catalysed by (R)-2-hydroxyglutarate dehydrogenase: ydiJ (PSM_B0634).
* 5-Carboxy-2-pentenoyl-CoA <=> (3S)-3-Hydroxyadipyl-CoA. 5-Carboxy-2-pentenoyl-CoA + H2O <=> (3S)-3-Hydroxyadipyl-CoA (R06942, EC 4.2.1.17). Catalysed by 3-hydroxyacyl-CoA dehydrogenase / enoyl-CoA hydratase / 3-hydroxybutyryl-CoA epimerase: fadJ; 3-hydroxyacyl-CoA dehydrogenase / enoyl-CoA hydratase / 3-hydroxybutyryl-CoA epimerase / enoyl-CoA isomerase: fadB.
* (3S)-3-Hydroxyadipyl-CoA <=> 3-Oxoadipyl-CoA. (3S)-3-Hydroxyadipyl-CoA + NAD+ <=> 3-Oxoadipyl-CoA + NADH + H+ (R06941, EC 1.1.1.35). Catalysed by 3-hydroxyacyl-CoA dehydrogenase / enoyl-CoA hydratase / 3-hydroxybutyryl-CoA epimerase: fadJ; 3-hydroxyacyl-CoA dehydrogenase / enoyl-CoA hydratase / 3-hydroxybutyryl-CoA epimerase / enoyl-CoA isomerase: fadB.
* 3-Oxoadipyl-CoA <=> Succinyl-CoA. Succinyl-CoA + Acetyl-CoA <=> CoA + 3-Oxoadipyl-CoA (R00829, EC 2.3.1.16). Catalysed by acetyl-CoA acyltransferase: fadA, fadI.
* Acetate <=> Acetyl-CoA. ATP + Acetate + CoA <=> AMP + Diphosphate + Acetyl-CoA (R00235, EC 6.2.1.1). Catalysed by acetyl-CoA synthetase: acs (PSM_A2364).
* 10-Formyltetrahydrofolate <=> 5,10-Methenyltetrahydrofolate. 5,10-Methenyltetrahydrofolate + H2O <=> 10-Formyltetrahydrofolate + H+ (R01655, EC 3.5.4.9). Catalysed by methylenetetrahydrofolate dehydrogenase (NADP+) / methenyltetrahydrofolate cyclohydrolase: folD (PSM_A2126).
* 5,10-Methenyltetrahydrofolate <=> 5,10-Methylenetetrahydrofolate. 5,10-Methylenetetrahydrofolate + NADP+ <=> 5,10-Methenyltetrahydrofolate + NADPH (R01220, EC 1.5.1.5). Catalysed by methylenetetrahydrofolate dehydrogenase (NADP+) / methenyltetrahydrofolate cyclohydrolase: folD.
* L-Lysine <=> Cadaverine. L-Lysine <=> Cadaverine + CO2 (R00462, EC 4.1.1.18). Catalysed by lysine decarboxylase: PSM_B0022.
* (2R)-3-Sulfolactate <=> 3-Sulfopyruvate. (2R)-3-Sulfolactate + NAD+ <=> 3-Sulfopyruvate + NADH + H+ (R07136, EC 1.1.1.37). Catalysed by malate dehydrogenase: mdh.
* L-Aspartate <=> 4-Phospho-L-aspartate. ATP + L-Aspartate <=> ADP + 4-Phospho-L-aspartate (R00480, EC 2.7.2.4). Catalysed by aspartate kinase: lysC (PSM_A0580), lysC (PSM_A1765); bifunctional aspartokinase / homoserine dehydrogenase 1: thrA (PSM_A0697); bifunctional aspartokinase / homoserine dehydrogenase 2: PSM_A0303.
* 4-Phospho-L-aspartate <=> L-Aspartate 4-semialdehyde. L-Aspartate 4-semialdehyde + Orthophosphate + NADP+ <=> 4-Phospho-L-aspartate + NADPH + H+ (R02291, EC 1.2.1.11). Catalysed by aspartate-semialdehyde dehydrogenase: asd (PSM_A2143), asd (PSM_B0611).
* 5-Carboxymethyl-2-hydroxymuconate <=> 5-Carboxy-2-oxohept-3-enedioate (R04379, EC 5.3.3.10). Catalysed by 5-carboxymethyl-2-hydroxymuconate isomerase: PSM_A2760.
* 3-Oxopropanoate <=> Acetyl-CoA. 3-Oxopropanoate + CoA + NAD+ <=> Acetyl-CoA + CO2 + NADH + H+ (R00705, EC 1.2.1.18, 1.2.1.27). Catalysed by malonate-semialdehyde dehydrogenase (acetylating) / methylmalonate-semialdehyde dehydrogenase: PSM_A1500.
* 3-Oxopropanoate <=> Acetyl-CoA. 3-Oxopropanoate + CoA + NADP+ <=> Acetyl-CoA + CO2 + NADPH + H+ (R00706, EC 1.2.1.18). Catalysed by malonate-semialdehyde dehydrogenase (acetylating) / methylmalonate-semialdehyde dehydrogenase: PSM_A1500.
* D-Fructose 6-phosphate <=> D-Fructose 1,6-bisphosphate. ATP + D-Fructose 6-phosphate <=> ADP + D-Fructose 1,6-bisphosphate (R00756, EC 2.7.1.11). Catalysed by 6-phosphofructokinase 1: PSM_A1533.
* Oxaloacetate <=> Phosphoenolpyruvate. ATP + Oxaloacetate <=> ADP + Phosphoenolpyruvate + CO2 (R00341, EC 4.1.1.49). Catalysed by phosphoenolpyruvate carboxykinase (ATP): pck (PSM_A0722).
* (S)-Malate <=> Pyruvate + CO2. (S)-Malate + NADP+ <=> Pyruvate + CO2 + NADPH + H+ (R00216, EC 1.1.1.40). Catalysed by malate dehydrogenase (oxaloacetate-decarboxylating)(NADP+): maeB (PSM_A0300).
* Thiosulfate <=> Tetrathionate. 2 Thiosulfate + 2 Ferricytochrome c <=> Tetrathionate + 2 Ferrocytochrome c (R00029, EC 1.8.2.2). Catalysed by thiosulfate dehydrogenase: PSM_A1193.
* Acetaldehyde <=> Acetate. Acetaldehyde + NADP+ + H2O <=> Acetate + NADPH + H+ (R00711, EC 1.2.1.-). Catalysed by aldehyde dehydrogenase: aldB (PSM_B0267).
* Glycolate <=> Glyoxylate. Glycolate + NADP+ <=> Glyoxylate + NADPH + H+ (R00465, EC 1.1.1.79). Catalysed by glyoxylate/hydroxypyruvate reductase: PSM_A0980.
* Glycolate <=> Glyoxylate. Glycolate + NAD+ <=> Glyoxylate + NADH + H+ (R00717, EC 1.1.1.29). Catalysed by glycerate dehydrogenase: PSM_A2599.
* Succinate <=> Succinyl-CoA. Succinyl-CoA + Acetate <=> Acetyl-CoA + Succinate (R10343, EC 2.8.3.18). Catalysed by succinyl-CoA:acetate CoA-transferase: ygfH (PSM_A1168).
* Fumarate + Acetoacetate <=> 4-Fumarylacetoacetate. Acetoacetate + Fumarate <=> 4-Fumarylacetoacetate + H2O (R01364, EC 3.7.1.2). Catalysed by fumarylacetoacetase: faH (PSM_A0971).
* (S)-Malate <=> Glyoxylate. (S)-Malate + CoA <=> Acetyl-CoA + H2O + Glyoxylate (R00472, EC 2.3.3.9). Catalysed by malate synthase: glcB (PSM_B0063).
* Pyruvate <=> Phosphoenolpyruvate. ATP + Pyruvate <=> ADP + Phosphoenolpyruvate (R00200, EC 2.7.1.40). Catalysed by pyruvate kinase: pykA (PSM_A1444).
* Pyruvate <=> Acetyl-CoA. Pyruvate + CoA + NAD+ <=> Acetyl-CoA + CO2 + NADH + H+ (R00209, EC 1.2.1.104). Catalysed by pyruvate dehydrogenase E1 component: aceE (PSM_A2704); dihydrolipoyl dehydrogenase: PSM_A2304, lpd (PSM_A2702); pyruvate dehydrogenase E2 component (dihydrolipoyllysine-residue acetyltransferase): aceF (PSM_A2703).
* Succinate semialdehyde <=> Succinate. Succinate semialdehyde + NAD+ + H2O <=> Succinate + NADH + H+ (R00713, EC 1.2.1.16). Catalysed by succinate-semialdehyde dehydrogenase / glutarate-semialdehyde dehydrogenase: gabD.
* Succinate semialdehyde <=> Succinate. Succinate semialdehyde + NADP+ + H2O <=> Succinate + NADPH + H+ (R00714, EC 1.2.1.16, 1.2.1.79). Catalysed by succinate-semialdehyde dehydrogenase / glutarate-semialdehyde dehydrogenase: gabD.
* L-Glutamate <=> L-Glutamine. 2 L-Glutamate + NADP+ <=> L-Glutamine + 2-Oxoglutarate + NADPH + H+ (R00114, EC 1.4.1.13). Catalysed by glutamate synthase (NADPH) large chain: PSM_A1802; glutamate synthase (NADPH) small chain: PSM_A1801.
* L-Glutamate <=> 2-Oxoglutarate. L-Glutamate + NAD+ + H2O <=> 2-Oxoglutarate + Ammonia + NADH + H+ (R00243, EC 1.4.1.2). Catalysed by glutamate dehydrogenase: PSM_A1642.
* 2-Oxoglutarate <=> Succinyl-CoA. 2-Oxoglutarate + CoA + NAD+ <=> Succinyl-CoA + CO2 + NADH + H+ (R08549, EC 1.2.1.105). Catalysed by 2-oxoglutarate dehydrogenase E1 component: kgd (PSM_A1619); dihydrolipoyl dehydrogenase: PSM_A2304, lpd; 2-oxoglutarate dehydrogenase E2 component (dihydrolipoamide succinyltransferase): sucB (PSM_A1618).
* L-Glutamate <=> L-Glutamyl-tRNA(Glu). tRNA(Glu) + L-Glutamate + ATP <=> L-Glutamyl-tRNA(Glu) + Diphosphate + AMP (R05578, EC 6.1.1.17). Catalysed by glutamyl-tRNA synthetase: gltX (PSM_A2426).
* L-Glutamyl-tRNA(Glu) <=> (S)-4-Amino-5-oxopentanoate. L-Glutamyl-tRNA(Glu) + NADPH + H+ <=> (S)-4-Amino-5-oxopentanoate + tRNA(Glu) + NADP+ (R04109, EC 1.2.1.70). Catalysed by glutamyl-tRNA reductase: hemA (PSM_A1971).
